One subsystem of SRR9222132.asm1 (Gibbons-Lab/2021_microbiome_course_data), a genome-scale metabolic model of an organism or community that the file does not name: 7 reactions and 6 genes.
The model file names no subsystems; reactions are grouped by the subsystem or pathway that their identifiers have in BiGG, VMH, KEGG or MetaCyc, so a group may be only a fragment of its pathway.

1. Salicin 6-phosphate glucohydrolase
   H2O + Salicin 6-phosphate <=> 2-(Hydroxymethyl)phenol + Beta D glucose 6 phosphate  (cytosol)
   Genes: k141_104_38

2. Acetolactate synthase, EC 2.2.1.6
   H+ + Pyruvate + Thiamine diphosphate => CO2 + Hydroxy ethyl Thiamin diphosphate  (cytosol)
   Genes: k141_35_130
   MetaNetX MNXR95272

3. FADH2 dehydrogenase (menaquinone 7 as acceptor)
   FADH2 + Menaquinone 7 => FAD + Menaquinol 7  (cytosol)
   Genes: k141_75_50

4. Glyceraldehyde-3-phosphate dehydrogenase
   Glyceraldehyde 3-phosphate + NAD+ + Phosphate => 3-Phospho-D-glyceroyl phosphate + NADH + H+  (cytosol)
   Genes: k141_118_129

5. Isocitrate:NADP+ oxidoreductase (decarboxylating)
   Isocitrate + NADP+ <=> H+ + NADPH + Oxalosuccinate  (cytosol)
   Genes: k141_74_89

6. Oxalosuccinate carboxy-lyase (2-oxoglutarate-forming)
   H+ + Oxalosuccinate => 2-Oxoglutarate + CO2  (cytosol)
   Genes: k141_74_89

7. Phosphofructokinase (s7p)
   ATP + Sedoheptulose 7-phosphate => ADP + Sedoheptulose 1,7-bisphosphate + H+  (cytosol)
   Genes: k141_74_3

Subsystem: Energy Production and Conversion